Path2Models BMID000000140515: Glyoxylate and dicarboxylate metabolism
Organism: Clostridium perfringens (strain ATCC 13124 / NCTC 8237 / Type A)
22 reactions and 25 genes.
The model assigns no subsystems; reactions are grouped by the KEGG pathway of their KEGG reaction, so a group may be only a fragment of its pathway. Arrows are two-way because the pipeline did not curate directions.

1. Acetyl-CoA:acetyl-CoA C-acetyltransferase (MNXR341_i), EC 2.3.1.16, 2.3.1.9
   CoA + acetoacetyl-CoA(4-) <-> 2 acetyl-CoA(4-)  (intracellular)
   Genes: CPF_2460
   KEGG R00238

2. acetyl-CoA:glyoxylate C-acetyltransferase (thioester-hydrolysing, carboxymethyl-forming) (MNXR3388_i), EC 2.3.3.9, 4.1.3.2
   H2O + acetyl-CoA(4-) + glyoxylate <-> H(+) + CoA + (S)-malate  (intracellular)
   KEGG R00472

3. (S)-malate:NAD+ oxidoreductase (MNXR3464_i), EC 1.1.1.299, 1.1.1.37, 1.1.1.38
   H(+) + NADH(2-) + oxaloacetate <-> NAD(+) + (S)-malate  (intracellular)
   Genes: MetaCyc_GHAW_107_MONOMER
   KEGG R00342

4. 1,2-Ethanediol:NAD+ oxidoreductase (MNXR14888_i), EC 1.1.1.77
   H(+) + NADH(2-) + glycolaldehyde <-> ethylene glycol + NAD(+)  (intracellular)
   Genes: CPF_1046 or MetaCyc_GHAW_1064_MONOMER
   KEGG R01781

5. (R)-Glycerate:NAD+ oxidoreductase (MNXR5147_i), EC 1.1.1.-, 1.1.1.60
   H(+) + NADH(2-) + 2-hydroxy-3-oxopropanoate <-> D-glycerate + NAD(+)  (intracellular)
   Genes: CPF_0381
   KEGG R01745

6. ATP:(R)-glycerate 3-phosphotransferase (MNXR2756_i), EC 2.7.1.31
   H(+) + 3-phospho-D-glycerate + ADP <-> D-glycerate + ATP  (intracellular)
   Genes: CPF_0854 or MetaCyc_GHAW_872_MONOMER
   KEGG R01514

7. (R)-Glycerate:NADP+ oxidoreductase (MNXR6034_i), EC 1.1.1.60
   H(+) + 2-hydroxy-3-oxopropanoate + NADPH <-> D-glycerate + NADP(+)  (intracellular)
   Genes: CPF_0381 or MetaCyc_GHAW_396_MONOMER
   KEGG R01747

8. glycolate:NADP+ oxidoreductase (MNXR2760_i), EC 1.1.1.26, 1.1.1.79
   H(+) + NADPH + glyoxylate <-> glycolate + NADP(+)  (intracellular)
   Genes: CPF_0310
   KEGG R00465

9. Glycolate:oxygen 2-oxidoreductase (MNXR2764_i), EC 1.1.3.-, 1.1.3.15
   hydrogen peroxide + glyoxylate <-> glycolate + dioxygen  (intracellular)
   Genes: CPF_0310
   KEGG R00475

10. Glycolate:NAD+ oxidoreductase (MNXR2759_i), EC 1.1.1.26, 1.1.1.29, 1.1.1.79
   H(+) + NADH(2-) + glyoxylate <-> glycolate + NAD(+)  (intracellular)
   Genes: CPF_0310
   KEGG R00717

11. glycolate:acceptor 2-oxidoreductase (MNXR56637_i), EC 1.1.99.14
   AH2 + glyoxylate <-> glycolate + an oxidized electron acceptor  (intracellular)
   Genes: CPF_0310 or MetaCyc_GHAW_325_MONOMER
   KEGG R00476

12. glycine synthase (MNXR2758_i), EC 1.4.4.2, 1.8.1.4, 2.1.2.10
   glycine + (6S)-5,6,7,8-tetrahydrofolate + NAD(+) <-> NADH(2-) + CO(2) + NH4(+) + (6R)-5,10-methylenetetrahydrofolate  (intracellular)
   Genes: MetaCyc_GHAW_1163_MONOMER
   KEGG R01221

13. Formate:NAD+ oxidoreductase (MNXR2200_i), EC 1.2.1.2
   formate + NAD(+) <-> NADH(2-) + CO(2)  (intracellular)
   Genes: MetaCyc_GHAW_2066_MONOMER
   KEGG R00519

14. 5,10-Methylenetetrahydrofolate:glycine hydroxymethyltransferase (MNXR2619_i), EC 2.1.2.1
   (6R)-5,10-methylenetetrahydrofolate + H2O + glycine <-> L-serine + (6S)-5,6,7,8-tetrahydrofolate  (intracellular)
   Genes: CPF_2184 or MetaCyc_GHAW_2198_MONOMER
   KEGG R00945

15. L-Serine:glyoxylate aminotransferase (MNXR5465_i), EC 2.6.1.45
   L-serine + glyoxylate <-> glycine + 3-hydroxypyruvate  (intracellular)
   Genes: CPF_2184
   KEGG R00588

16. 10-Formyltetrahydrofolate amidohydrolase (MNXR2317_i), EC 3.5.1.10
   H2O + 10-formyltetrahydrofolate(2-) <-> H(+) + formate + (6S)-5,6,7,8-tetrahydrofolate  (intracellular)
   Genes: MetaCyc_GHAW_694_MONOMER
   KEGG R00944

17. L-Glutamate:ammonia ligase (ADP-forming) (MNXR32767_i), EC 6.3.1.2
   H(+) + L-glutamine zwitterion + ADP + phosphate <-> NH4(+) + ATP + L-glutamate  (intracellular)
   Genes: CPF_2894 or CPF_0571 or CPF_2251 or MetaCyc_GHAW_2914_MONOMER
   KEGG R00253

18. hydrogen-peroxide:hydrogen-peroxide oxidoreductase (MNXR1045_i), EC 1.11.1.21, 1.11.1.6
   2 H2O + dioxygen <-> 2 hydrogen peroxide  (intracellular)
   Genes: MetaCyc_GHAW_1086_MONOMER
   KEGG R00009

19. acetyl-CoA:oxaloacetate C-acetyltransferase (thioester-hydrolysing) (MNXR1298_i), EC 2.3.3.1, 2.3.3.3, 4.1.3.7
   H2O + acetyl-CoA(4-) + oxaloacetate <-> H(+) + CoA + citrate  (intracellular)
   KEGG R00351

20. citrate hydro-lyase (cis-aconitate-forming) (MNXR443_i), EC 4.2.1.3, 4.2.1.4
   H2O + cis-aconitate(3-) <-> citrate  (intracellular)
   KEGG R01325

21. 4-hydroxy-2-oxoglutarate glyoxylate-lyase (pyruvate-forming) (MNXR1487_i), EC 4.1.1.3, 4.1.2.14, 4.1.3.16
   pyruvate + glyoxylate <-> 4-hydroxy-2-oxoglutarate(2-)  (intracellular)
   Genes: CPF_0397
   KEGG R00470

22. (3R)-3-Hydroxybutanoyl-CoA hydro-lyase (MNXR154_i), EC 1.1.1.36, 4.2.1.55
   H2O + crotonoyl-CoA(4-) <-> (R)-3-hydroxybutanoyl-CoA(4-)  (intracellular)
   Genes: CPF_0090 or CPF_2585 or MetaCyc_GHAW_99_MONOMER or MetaCyc_GHAW_2602_MONOMER
   KEGG R03027